Peptide metabolism in Lactobacillus helveticus DPC 4571
Subsystem of AGORA 1.03 Lactobacillus helveticus DPC 4571, a genome-scale metabolic model of Lactobacillus helveticus DPC 4571. It holds 18 reactions and 2 genes.

1. Hydrolysis of L-alanyl-L-aspartate (ALAASP1c)
   L-alanyl-L-aspartate + H2O ⇌ L-alanine + L-aspartate(1-)  (cytosol)
   Genes: 405566.17.peg.1518 or 405566.17.peg.693

2. Hydrolysis of L-alanyl-L-glutamine (ALAGLN1c)
   L-alanyl-L-glutamine + H2O ⇌ L-alanine + L-glutamine  (cytosol)
   Genes: 405566.17.peg.1518 or 405566.17.peg.693

3. Hydrolysis of L-alanyl-L-glutamate (ALAGLU1c)
   L-alanyl-L-glutamate + H2O ⇌ L-alanine + L-glutamate(1-)  (cytosol)
   Genes: 405566.17.peg.1518 or 405566.17.peg.693

4. Hydrolysis of L-alanylglycine (ALAGLY1c)
   L-alanylglycine + H2O ⇌ L-alanine + Glycine  (cytosol)
   Genes: 405566.17.peg.1518 or 405566.17.peg.693

5. Hydrolysis of L-alanyl-L-histidine (ALAHIS1c)
   L-alanyl-L-histidine + H2O ⇌ L-alanine + L-histidine  (cytosol)
   Genes: 405566.17.peg.1518 or 405566.17.peg.693

6. Hydrolysis of L-alanyl-L-leucine (ALALEU1c)
   L-alanyl-L-leucine + H2O ⇌ L-alanine + L-leucine  (cytosol)
   Genes: 405566.17.peg.1518 or 405566.17.peg.693

7. Hydrolysis of L-alanyl-L-threonine (ALATHR1c)
   L-alanyl-L-threonine + H2O ⇌ L-alanine + L-threonine  (cytosol)
   Genes: 405566.17.peg.1518 or 405566.17.peg.693

8. Hydrolysis of L-methionyl-L-alanine (METALA1c)
   H2O + L-methionyl-L-alanine ⇌ L-alanine + L-methionine  (cytosol)
   Genes: 405566.17.peg.1518 or 405566.17.peg.693

9. Hydrolysis of Glycyl-L-methionine (GLYMET1c)
   Glycyl-L-methionine + H2O ⇌ Glycine + L-methionine  (cytosol)
   Genes: 405566.17.peg.1518 or 405566.17.peg.693

10. Hydrolysis of Glycyl-L-asparagine (GLYASN1c)
   Glycyl-L-asparagine + H2O ⇌ L-asparagine + Glycine  (cytosol)
   Genes: 405566.17.peg.1518 or 405566.17.peg.693

11. Hydrolysis of Glycyl-L-aspartate (GLYASP1c)
   Glycyl-L-aspartate + H2O ⇌ L-aspartate(1-) + Glycine  (cytosol)
   Genes: 405566.17.peg.1518 or 405566.17.peg.693

12. Hydrolysis of Glycyl-L-glutamine (GLYGLN1c)
   Glycyl-L-glutamine + H2O ⇌ L-glutamine + Glycine  (cytosol)
   Genes: 405566.17.peg.1518 or 405566.17.peg.693

13. Hydrolysis of Glycyl-L-glutamate (GLYGLU1c)
   Glycyl-L-glutamate + H2O ⇌ L-glutamate(1-) + Glycine  (cytosol)
   Genes: 405566.17.peg.1518 or 405566.17.peg.693

14. Hydrolysis of Glycylleucine (GLYLEUHYDROc), EC 3.4.11.2
   Glycylleucine + H2O ⇌ Glycine + L-leucine  (cytosol)
   Genes: 405566.17.peg.1518 or 405566.17.peg.693

15. Hydrolysis of Glycylphenylalanine (GLYPHEHYc), EC 3.4.11.2, 3.4.13
   Glycylphenylalanine + H2O ⇌ Glycine + L-phenylalanine  (cytosol)
   Genes: 405566.17.peg.1518 or 405566.17.peg.693

16. Hydrolysis of Prolylglycine (GLYPROPRO1c), EC 3.4.13.18
   Glycylproline + H2O ⇌ Glycine + L-proline  (cytosol)
   Genes: 405566.17.peg.1518 or 405566.17.peg.693

17. Hydrolysis of Glycyl-L-tyrosine (GLYTYR1c)
   Glycyl-L-tyrosine + H2O ⇌ Glycine + L-tyrosine  (cytosol)
   Genes: 405566.17.peg.1518 or 405566.17.peg.693

18. Gly-Cys aminopeptidase (AMPTASEGC)
   Gly-Cys + H2O → L-cysteine + Glycine  (cytosol)
   Genes: 405566.17.peg.1518 or 405566.17.peg.693

Genes: 405566.17.peg.1518, 405566.17.peg.693